One subsystem of AGORA2 Staphylococcus aureus subsp aureus CIG1524, a genome-scale metabolic model of Staphylococcus aureus subsp aureus CIG1524, version 2.01: 5 reactions and 4 genes.

reaction | equation | compartment | EC | gene rule | PMID
beta-fructofuranosidase | H2O + Sucrose 6-phosphate => D-Fructose + D-Glucose 6-phosphate | cytosol | 3.2.1.26 | - | -
Alpha-Glucosidase | H2O + Maltose => 2 D-glucose | cytosol | 3.2.1.20 | DH38_RS13405 | -
maltose-6-phosphate hydrolase | H2O + Maltose 6-phosphate => D-Glucose 6-phosphate + D-glucose | cytosol | 3.2.1.122 | - | -
maltose O-acetyltransferase | Acetyl-CoA + Maltose <=> Acetyl-maltose + CoA | cytosol | 2.3.1.79 | DH38_RS07325 or DH38_RS05930 | -
trehalose-6-phosphate hydrolase | H2O + alpha,alpha-Trehalose 6-phosphate => D-Glucose 6-phosphate + D-glucose | cytosol | 3.2.1.93 | DH38_RS08715 | -

Genes: DH38_RS13405, DH38_RS07325, DH38_RS05930, DH38_RS08715

Subsystem: Starch and sucrose metabolism